kegg:Arginine biosynthesis in Pseudomonas putida KT2440
Subsystem of Pseudomonas putida KT2440 merged with RP_model_1_4 (brsynth/rptools), a genome-scale metabolic model of Pseudomonas putida KT2440. It holds 17 reactions and 19 genes.

1. R59690FF8, EC 3.5.3.6
   H2O + L-arginine => NH4(+) + L-citrulline  (cytoplasm)
   Genes: ARCA_PSEPK

2. R1D273CBA, EC 2.7.2.2
   CO2 + NH4(+) + ATP <=> 2 H(+) + carbamoyl phosphate + ADP  (cytoplasm)
   Genes: Q88P54_PSEPK

3. R70ADAFAA, EC 2.1.3.3
   carbamoyl phosphate + L-ornithine <=> H(+) + L-citrulline + phosphate  (cytoplasm)
   Genes: OTCC_PSEPK or OTC_PSEPK

4. R71BD1CCF, EC 6.3.4.5
   L-citrulline + ATP + L-aspartate => H(+) + diphosphate + AMP + 2-(N(omega)-L-arginino)succinate  (cytoplasm)
   Genes: ASSY_PSEPK

5. R5F4CEC96, EC 4.3.2.1
   L-arginine + fumarate <=> 2-(N(omega)-L-arginino)succinate  (cytoplasm)
   Genes: ARLY_PSEPK

6. R2A514FF5, EC 6.3.1.2
   NH4(+) + ATP + L-glutamate => H(+) + L-glutamine + ADP + phosphate  (cytoplasm)
   Genes: Q88CY3_PSEPK

7. R1D91677F, EC 1.4.1.13, 1.4.7.1, 3.5.1.2, 3.5.1.38, 4.3.3.6, 6.3.4.2, 6.3.5.2, 6.3.5.4, 6.3.5.5
   H2O + L-glutamine => NH4(+) + L-glutamate  (cytoplasm)
   Genes: ASPQ_PSEPK

8. RA9996BE5, EC 1.4.1.13, 1.4.1.3, 1.4.1.4
   H(+) + NH4(+) + 2-oxoglutarate + NADPH <=> H2O + NADP(+) + L-glutamate  (cytoplasm)
   Genes: Q88Q23_PSEPK

9. R81D004DA, EC 1.2.1.38
   2-acetamido-5-oxopentanoate + NADP(+) + phosphate <=> H(+) + N-acetyl-L-gamma-glutamyl phosphate(3-) + NADPH  (cytoplasm)
   Genes: ARGC2_PSEPK

10. R57BBA729, EC 2.6.1.1
   2-oxoglutarate + L-aspartate <=> oxaloacetate + L-glutamate  (cytoplasm)
   Genes: Q88GK0_PSEPK

11. R98D4EF19, EC 2.6.1.2
   2-oxoglutarate + L-alanine <=> pyruvate + L-glutamate  (cytoplasm)

12. RA8F9802D, EC 2.6.1.11
   2-acetamido-5-oxopentanoate + L-glutamate <=> 2-oxoglutarate + N(2)-acetyl-L-ornithine  (cytoplasm)
   Genes: ARGD_PSEPK

13. RE11D7E70, EC 3.5.1.14, 3.5.1.16
   H2O + N(2)-acetyl-L-ornithine => acetate + L-ornithine  (cytoplasm)
   Genes: Q88CJ5_PSEPK

14. RF718443E, EC 2.3.1.35
   N-acetyl-L-glutamate(2-) + L-ornithine <=> N(2)-acetyl-L-ornithine + L-glutamate  (cytoplasm)
   Genes: ARGJ_PSEPK

15. RC8DE5C28, EC 2.3.1.1
   acetyl-CoA + L-glutamate => H(+) + CoA + N-acetyl-L-glutamate(2-)  (cytoplasm)
   Genes: ARGA_PSEPK or ARGJ_PSEPK

16. RE6ED2E76, EC 2.7.2.8
   ATP + N-acetyl-L-glutamate(2-) => N-acetyl-L-gamma-glutamyl phosphate(3-) + ADP  (cytoplasm)
   Genes: ARGB_PSEPK

17. RB4DA9896, EC 3.5.1.5
   2 H(+) + urea + H2O => CO2 + 2 NH4(+)  (cytoplasm)
   Genes: URE1_PSEPK and URE2_PSEPK and URE3_PSEPK